Glutathione metabolism in Escherichia coli KTE44
Subsystem of AGORA2 Escherichia coli KTE44, a genome-scale metabolic model of Escherichia coli KTE44, version 2.01. It holds 12 reactions and 25 genes.

- L-cysteinylglycine + H2O → L-cysteine + Glycine in the cytosol. Alanyl Aminopeptidase (Cys-Gly) (EC 3.4.11.1, 3.4.11.2, 3.4.11.23, 3.4.13.-, 3.4.13.18), encoded by (WGI_RS21220 or WP_001018194.1) or WGI_RS22675 or WGI_RS07870 or WGI_RS17090 or WGI_RS20505 or WGI_RS17610 or (WGI_RS07270 or WP_000133592.1) or (WGI_RS17610 or WGI_RS22365).
- ATP + L-cysteine + L-glutamate → ADP + gamma-L-Glutamyl-L-cysteine + H+ + phosphate in the cytosol. Gamma-Glutamylcysteine Synthetase (EC 6.3.2.2), encoded by WP_001130654.1 or WP_001530770.1 or WGI_RS06620.
- ATP + gamma-L-Glutamyl-L-cysteine + Glycine → ADP + Reduced glutathione + H+ + phosphate in the cytosol. Glutathione Synthetase (EC 6.3.2.3), encoded by WP_000593273.1 or WGI_RS05270.
- CoA + Reduced glutathione + NADP+ ⇌ CoA-glutathione + NADPH in the cytosol. glutathione:NADP+ oxidoreductase (CoA-acylating), encoded by WGI_RS20835.
- 15(S)-HPETE(1-) + 2 Reduced glutathione ⇌ Oxidized glutathione + H2O + (15S)-15-Hydroxy-5,8,11-cis-13-trans-eicosatetraenoate in the cytosol. Glutathione: 15-HPETE oxidoreductase, encoded by WGI_RS12435 or WP_001154168.1.
- 2 Reduced glutathione + NADP+ ⇌ Oxidized glutathione + H+ + NADPH in the cytosol. glutathione disulfide reductase (EC 1.8.1.7), encoded by WGI_RS02315 or WP_000160808.1.
- 2 Reduced glutathione + Hydrogen peroxide → Oxidized glutathione + 2 H2O in the cytosol. Glutathione Peroxidase (EC 1.11.1.9), encoded by (WP_001154168.1 or WGI_RS12435) or (WGI_RS12435 or WP_001154168.1).
- 5-oxoprolinate + ATP + 2 H2O → ADP + L-glutamate + H+ + phosphate in the cytosol. 5-Oxoproline Amidohydrolase (ATP-Hydrolysing) (Ir) (EC 3.5.2.9), encoded by WP_000105561.1 or WGI_RS05315.
- L-3-Cyanoalanine + L-glutamate + H+ ⇌ gamma-Glutamyl-beta-cyanoalanine + H2O in the cytosol. (5-Glutamyl)-peptide:amino-acid 5-glutamyltransferase (EC 2.3.2.2), encoded by WGI_RS02570 or WP_000595082.1.
- L-3-Cyanoalanine + L-glutamate + 2 H+ → gamma-Glutamyl-3-aminopropiononitrile + CO2 + H2O in the cytosol. (5-Glutamyl)-peptide:amino-acid 5-glutamyltransferase (EC 2.3.2.2), encoded by WP_000595082.1 or WGI_RS02570.
- L-cysteinylglycine + L-glutamate → Reduced glutathione + H2O in the cytosol. Gamma-glutamyltransferase (EC 2.3.2.2), encoded by WP_000595082.1 or WGI_RS02570.
- N1,N8-Bis(glutathionyl)spermidine + Hydroperoxide ⇌ H2O + ROH + Trypanothione disulfide in the cytosol. trypanothione:hydroperoxide oxidoreductase, encoded by WP_001068682.1.